Metabolic pathways - Spiroplasma sp. NBRC 100390 (part 1 of 2)
KEGG pathway sprn01100
Organism: Spiroplasma sp. NBRC 100390 (Prokaryotes > Bacteria > Mycoplasmatota > Spiroplasma)
The steps and any description are KEGG's general ones. This genome's genes are matched to them by orthology.
Class: Pathway map

[Glycolysis (Embden-Meyerhof pathway), glucose => pyruvate (module M00001, complete in this genome)]
Step 1: alpha-D-Glucose <=> alpha-D-Glucose 6-phosphate. ATP + alpha-D-Glucose <=> ADP + alpha-D-Glucose 6-phosphate (R01786, EC 2.7.1.2). Catalysed by glucokinase: glk (S100390_v1c00760).
Step 2: alpha-D-Glucose 6-phosphate <=> D-Fructose 6-phosphate (R13199, EC 5.3.1.9). Catalysed by glucose-6-phosphate isomerase: pgi (S100390_v1c01850).
Step 3: D-Fructose 6-phosphate <=> D-Fructose 1,6-bisphosphate. ATP + D-Fructose 6-phosphate <=> ADP + D-Fructose 1,6-bisphosphate (R00756, EC 2.7.1.11). Catalysed by 6-phosphofructokinase 1: pfkA (S100390_v1c06940).
Step 4: D-Fructose 1,6-bisphosphate <=> Glycerone phosphate + D-Glyceraldehyde 3-phosphate (R01068, EC 4.1.2.13). Catalysed by fructose-bisphosphate aldolase, class II: fbaA (S100390_v1c10240).
Step 5: Glycerone phosphate <=> D-Glyceraldehyde 3-phosphate. D-Glyceraldehyde 3-phosphate <=> Glycerone phosphate (R01015, EC 5.3.1.1). Catalysed by triosephosphate isomerase (TIM): tpiA (S100390_v1c01330).
Step 6: D-Glyceraldehyde 3-phosphate <=> 3-Phospho-D-glyceroyl phosphate. D-Glyceraldehyde 3-phosphate + Orthophosphate + NAD+ <=> 3-Phospho-D-glyceroyl phosphate + NADH + H+ (R01061, EC 1.2.1.12). Catalysed by glyceraldehyde 3-phosphate dehydrogenase (phosphorylating): gap (S100390_v1c01480).
Step 7: 3-Phospho-D-glyceroyl phosphate <=> 3-Phospho-D-glycerate. ATP + 3-Phospho-D-glycerate <=> ADP + 3-Phospho-D-glyceroyl phosphate (R01512, EC 2.7.2.3). Catalysed by phosphoglycerate kinase: pgk (S100390_v1c01240).
Step 8: 3-Phospho-D-glycerate <=> 2-Phospho-D-glycerate. 2-Phospho-D-glycerate <=> 3-Phospho-D-glycerate (R01518, EC 5.4.2.12). Catalysed by 2,3-bisphosphoglycerate-independent phosphoglycerate mutase: gpmI (S100390_v1c02960).
Step 9: 2-Phospho-D-glycerate <=> Phosphoenolpyruvate. 2-Phospho-D-glycerate <=> Phosphoenolpyruvate + H2O (R00658, EC 4.2.1.11). Catalysed by enolase 1/2/3: eno (S100390_v1c08260).
Step 10: Phosphoenolpyruvate <=> Pyruvate. ATP + Pyruvate <=> ADP + Phosphoenolpyruvate (R00200, EC 2.7.1.40). Catalysed by pyruvate kinase: pyk (S100390_v1c06930).

[Coenzyme A biosynthesis, pantothenate => CoA (module M00120, complete in this genome)]
Step 1: Pantothenate <=> D-4'-Phosphopantothenate. ATP + Pantothenate <=> ADP + D-4'-Phosphopantothenate (R03018, EC 2.7.1.33). Catalysed by type III pantothenate kinase: coaX (S100390_v1c06540).
Step 2: D-4'-Phosphopantothenate <=> (R)-4'-Phosphopantothenoyl-L-cysteine. CTP + D-4'-Phosphopantothenate + L-Cysteine <=> CMP + Diphosphate + (R)-4'-Phosphopantothenoyl-L-cysteine (R04231, EC 6.3.2.5). Catalysed by phosphopantothenoylcysteine decarboxylase / phosphopantothenate---cysteine ligase: dfp (S100390_v1c06550).
Step 3: (R)-4'-Phosphopantothenoyl-L-cysteine <=> Pantetheine 4'-phosphate. (R)-4'-Phosphopantothenoyl-L-cysteine <=> Pantetheine 4'-phosphate + CO2 (R03269, EC 4.1.1.36). Catalysed by phosphopantothenoylcysteine decarboxylase / phosphopantothenate---cysteine ligase: dfp.
Step 4: Pantetheine 4'-phosphate <=> Dephospho-CoA. ATP + Pantetheine 4'-phosphate <=> Diphosphate + Dephospho-CoA (R03035, EC 2.7.7.3). Catalysed by pantetheine-phosphate adenylyltransferase: coaD (S100390_v1c01890).
Step 5: Dephospho-CoA <=> CoA. ATP + Dephospho-CoA <=> ADP + CoA (R00130, EC 2.7.1.24). Catalysed by dephospho-CoA kinase: coaE (S100390_v1c08160).

[C1-unit interconversion, prokaryotes (module M00140, complete in this genome)]
Step 1: Tetrahydrofolate <=> 5,10-Methylenetetrahydrofolate. 5,10-Methylenetetrahydrofolate + Glycine + H2O <=> Tetrahydrofolate + L-Serine (R00945, EC 2.1.2.1). Catalysed by glycine hydroxymethyltransferase: glyA (S100390_v1c09990).
Step 2: 5,10-Methylenetetrahydrofolate <=> 5,10-Methenyltetrahydrofolate. 5,10-Methylenetetrahydrofolate + NADP+ <=> 5,10-Methenyltetrahydrofolate + NADPH (R01220, EC 1.5.1.5). Catalysed by methylenetetrahydrofolate dehydrogenase (NADP+) / methenyltetrahydrofolate cyclohydrolase: folD (S100390_v1c06600).
Step 3: 5,10-Methenyltetrahydrofolate <=> 10-Formyltetrahydrofolate. 5,10-Methenyltetrahydrofolate + H2O <=> 10-Formyltetrahydrofolate + H+ (R01655, EC 3.5.4.9). Catalysed by methylenetetrahydrofolate dehydrogenase (NADP+) / methenyltetrahydrofolate cyclohydrolase: folD.
Step 4: 10-Formyltetrahydrofolate <=> Tetrahydrofolate. Tetrahydrofolate + Formate + ATP <=> ADP + Orthophosphate + 10-Formyltetrahydrofolate (R00943, EC 6.3.4.3). Catalysed by formate--tetrahydrofolate ligase: fhs (S100390_v1c06580).

[Phosphate acetyltransferase-acetate kinase pathway, acetyl-CoA => acetate (module M00579, complete in this genome)]
Step 1: Acetyl-CoA <=> Acetyl phosphate. Acetyl-CoA + Orthophosphate <=> CoA + Acetyl phosphate (R00230, EC 2.3.1.8). Catalysed by phosphate acetyltransferase: pta (S100390_v1c08370).
Step 2: Acetyl phosphate <=> Acetate. ATP + Acetate <=> ADP + Acetyl phosphate (R00315, EC 2.7.2.1). Catalysed by acetate kinase: ackA (S100390_v1c08360).

[Reductive pentose phosphate cycle (Calvin cycle) (module M00165, partly present)]
Step 1: CO2 + D-Ribulose 1,5-bisphosphate <=> 3-Phospho-D-glycerate. Reaction R00024. No gene is listed for this step.
Step 2: 3-Phospho-D-glycerate <=> 3-Phospho-D-glyceroyl phosphate. Reaction R01512 (pgk), as in step 7 of module M00001.
Step 3: 3-Phospho-D-glyceroyl phosphate <=> D-Glyceraldehyde 3-phosphate. Reaction R01061 (gap), as in step 6 of module M00001.
Step 4: D-Glyceraldehyde 3-phosphate <=> Glycerone phosphate. Reaction R01015 (tpiA), as in step 5 of module M00001.
Step 5: D-Glyceraldehyde 3-phosphate + Glycerone phosphate <=> D-Fructose 1,6-bisphosphate. Reaction R01068 (fbaA), as in step 4 of module M00001.
Step 6: D-Fructose 1,6-bisphosphate <=> D-Fructose 6-phosphate. D-Fructose 1,6-bisphosphate + H2O <=> D-Fructose 6-phosphate + Orthophosphate (R00762, EC 3.1.3.11). Catalysed by fructose-1,6-bisphosphatase II: glpX (S100390_v1c09180).
Step 7: D-Fructose 6-phosphate + D-Glyceraldehyde 3-phosphate <=> D-Erythrose 4-phosphate + D-Xylulose 5-phosphate (R01067, EC 2.2.1.1). Catalysed by transketolase: tkt (S100390_v1c04460), tkt (S100390_v1c05710).
Step 8: D-Erythrose 4-phosphate + Glycerone phosphate <=> Sedoheptulose 1,7-bisphosphate. Sedoheptulose 1,7-bisphosphate <=> Glycerone phosphate + D-Erythrose 4-phosphate (R01829, EC 4.1.2.13). Catalysed by fructose-bisphosphate aldolase, class II: fbaA.
Step 9: From the product of step 7: D-Erythrose 4-phosphate + D-Fructose 6-phosphate <=> Sedoheptulose 7-phosphate + D-Glyceraldehyde 3-phosphate. Reaction R08575. No gene is listed for this step.
Step 10: From the product of step 8: Sedoheptulose 1,7-bisphosphate <=> Sedoheptulose 7-phosphate. Reaction R01845. No gene is listed for this step.
Step 11: Sedoheptulose 7-phosphate + D-Glyceraldehyde 3-phosphate <=> D-Ribose 5-phosphate + D-Xylulose 5-phosphate (R01641, EC 2.2.1.1). Catalysed by transketolase: tkt.
Step 12: D-Ribose 5-phosphate <=> D-Ribulose 5-phosphate (R01056, EC 5.3.1.6). Catalysed by ribose 5-phosphate isomerase B: rpiB (S100390_v1c01120).
Step 13: From the product of step 11: D-Xylulose 5-phosphate <=> D-Ribulose 5-phosphate. D-Ribulose 5-phosphate <=> D-Xylulose 5-phosphate (R01529, EC 5.1.3.1). Catalysed by ribulose-phosphate 3-epimerase: rpe (S100390_v1c04930), rpe (S100390_v1c08540).
Step 14: D-Ribulose 5-phosphate <=> D-Ribulose 1,5-bisphosphate. Reaction R01523. No gene is listed for this step.

[C5 isoprenoid biosynthesis, non-mevalonate pathway (module M00096, partly present)]
Step 1: D-Glyceraldehyde 3-phosphate + Pyruvate <=> 1-Deoxy-D-xylulose 5-phosphate. Pyruvate + D-Glyceraldehyde 3-phosphate <=> 1-Deoxy-D-xylulose 5-phosphate + CO2 (R05636, EC 2.2.1.7). Catalysed by 1-deoxy-D-xylulose-5-phosphate synthase: dxs (S100390_v1c05750).
Step 2: 1-Deoxy-D-xylulose 5-phosphate <=> 2-C-Methyl-D-erythritol 4-phosphate. 2-C-Methyl-D-erythritol 4-phosphate + NADP+ <=> 1-Deoxy-D-xylulose 5-phosphate + NADPH + H+ (R05688, EC 1.1.1.267). Catalysed by 1-deoxy-D-xylulose-5-phosphate reductoisomerase: dxr (S100390_v1c03370).
Step 3: 2-C-Methyl-D-erythritol 4-phosphate <=> 4-(Cytidine 5'-diphospho)-2-C-methyl-D-erythritol. 2-C-Methyl-D-erythritol 4-phosphate + CTP <=> 4-(Cytidine 5'-diphospho)-2-C-methyl-D-erythritol + Diphosphate (R05633, EC 2.7.7.60). Catalysed by 2-C-methyl-D-erythritol 4-phosphate cytidylyltransferase: ispD (S100390_v1c00210).
Step 4: 4-(Cytidine 5'-diphospho)-2-C-methyl-D-erythritol <=> 2-Phospho-4-(cytidine 5'-diphospho)-2-C-methyl-D-erythritol. 4-(Cytidine 5'-diphospho)-2-C-methyl-D-erythritol + ATP <=> 2-Phospho-4-(cytidine 5'-diphospho)-2-C-methyl-D-erythritol + ADP (R05634, EC 2.7.1.148). Catalysed by 4-diphosphocytidyl-2-C-methyl-D-erythritol kinase: S100390_v1c10300.
Step 5: 2-Phospho-4-(cytidine 5'-diphospho)-2-C-methyl-D-erythritol <=> 2-C-Methyl-D-erythritol 2,4-cyclodiphosphate. 2-Phospho-4-(cytidine 5'-diphospho)-2-C-methyl-D-erythritol <=> 2-C-Methyl-D-erythritol 2,4-cyclodiphosphate + CMP (R05637, EC 4.6.1.12). Catalysed by 2-C-methyl-D-erythritol 2,4-cyclodiphosphate synthase: ispF (S100390_v1c01650).
Step 6: 2-C-Methyl-D-erythritol 2,4-cyclodiphosphate <=> 1-Hydroxy-2-methyl-2-butenyl 4-diphosphate. 2-C-Methyl-D-erythritol 2,4-cyclodiphosphate + 2 Reduced ferredoxin <=> 1-Hydroxy-2-methyl-2-butenyl 4-diphosphate + H2O + 2 Oxidized ferredoxin (R08689, EC 1.17.7.1). Catalysed by (E)-4-hydroxy-3-methylbut-2-enyl-diphosphate synthase: ispG (S100390_v1c04800). Alternatively: 1-Hydroxy-2-methyl-2-butenyl 4-diphosphate + H2O + Oxidized flavodoxin <=> 2-C-Methyl-D-erythritol 2,4-cyclodiphosphate + Reduced flavodoxin (R10859, EC 1.17.7.3). Catalysed by (E)-4-hydroxy-3-methylbut-2-enyl-diphosphate synthase: ispG.
Step 7: 1-Hydroxy-2-methyl-2-butenyl 4-diphosphate <=> Isopentenyl diphosphate. 1-Hydroxy-2-methyl-2-butenyl 4-diphosphate + 2 Reduced ferredoxin + 2 H+ <=> Isopentenyl diphosphate + 2 Oxidized ferredoxin + H2O (R05884, EC 1.17.7.4). Catalysed by 4-hydroxy-3-methylbut-2-en-1-yl diphosphate reductase: ispH (S100390_v1c03480).
Step 8: Isopentenyl diphosphate <=> Dimethylallyl diphosphate. Reaction R01123. No gene is listed for this step.

[De novo pyrimidine biosynthesis, glutamine (+ PRPP) => UMP (module M00051, partly present)]
Step 1: L-Glutamine <=> Carbamoyl phosphate. Reaction R00575. No gene is listed for this step.
Step 2: Carbamoyl phosphate <=> N-Carbamoyl-L-aspartate. Carbamoyl phosphate + L-Aspartate <=> Orthophosphate + N-Carbamoyl-L-aspartate (R01397, EC 2.1.3.2). Catalysed by aspartate carbamoyltransferase catalytic subunit: pyrB (S100390_v1c06880).
Step 3: N-Carbamoyl-L-aspartate <=> (S)-Dihydroorotate. (S)-Dihydroorotate + H2O <=> N-Carbamoyl-L-aspartate (R01993, EC 3.5.2.3). Catalysed by dihydroorotase: pyrC (S100390_v1c06870).
Step 4: (S)-Dihydroorotate <=> Orotate. (S)-Dihydroorotate + NAD+ <=> Orotate + H+ + NADH (R01869, EC 1.3.1.14). Catalysed by dihydroorotate dehydrogenase electron transfer subunit: pyrK (S100390_v1c06860); dihydroorotate dehydrogenase (NAD+) catalytic subunit: pyrD (S100390_v1c06850).
Step 5: Orotate + 5-Phospho-alpha-D-ribose 1-diphosphate <=> Orotidine 5'-phosphate. Orotidine 5'-phosphate + Diphosphate <=> Orotate + 5-Phospho-alpha-D-ribose 1-diphosphate (R01870, EC 2.4.2.10). Catalysed by orotate phosphoribosyltransferase: pyrE (S100390_v1c06830).
Step 6: Orotidine 5'-phosphate <=> UMP. Orotidine 5'-phosphate <=> UMP + CO2 (R00965, EC 4.1.1.23). Catalysed by orotidine-5'-phosphate decarboxylase: pyrF (S100390_v1c06840).

[Guanine ribonucleotide biosynthesis, IMP => GDP,GTP (module M00050, partly present)]
Step 1: IMP <=> Xanthosine 5'-phosphate. IMP + NAD+ + H2O <=> Xanthosine 5'-phosphate + NADH + H+ (R01130, EC 1.1.1.205). Catalysed by IMP dehydrogenase: guaB (S100390_v1c10430).
Step 2: Xanthosine 5'-phosphate <=> GMP. ATP + Xanthosine 5'-phosphate + Ammonia <=> AMP + Diphosphate + GMP (R01230, EC 6.3.5.2). Catalysed by GMP synthase (glutamine-hydrolysing): guaA (S100390_v1c02600). Alternatively: ATP + Xanthosine 5'-phosphate + L-Glutamine + H2O <=> AMP + Diphosphate + GMP + L-Glutamate (R01231, EC 6.3.5.2). Catalysed by GMP synthase (glutamine-hydrolysing): guaA.
Step 3: GMP <=> GDP. ATP + GMP <=> ADP + GDP (R00332, EC 2.7.4.8). Catalysed by guanylate kinase: gmk (S100390_v1c03020).
Step 4: GDP <=> GTP. Reaction R00330. No gene is listed for this step.

[Adenine ribonucleotide biosynthesis, IMP => ADP,ATP (module M00049, partly present)]
Step 1: IMP <=> N6-(1,2-Dicarboxyethyl)-AMP. GTP + IMP + L-Aspartate <=> GDP + Orthophosphate + N6-(1,2-Dicarboxyethyl)-AMP (R01135, EC 6.3.4.4). Catalysed by adenylosuccinate synthase: purA (S100390_v1c01700).
Step 2: N6-(1,2-Dicarboxyethyl)-AMP <=> AMP. N6-(1,2-Dicarboxyethyl)-AMP <=> Fumarate + AMP (R01083, EC 4.3.2.2). Catalysed by adenylosuccinate lyase: purB (S100390_v1c01710).
Step 3: AMP <=> ADP. ATP + AMP <=> 2 ADP (R00127, EC 2.7.4.3). Catalysed by adenylate kinase: adk (S100390_v1c02250).
Step 4: ADP <=> ATP. Reaction R00331. No gene is listed for this step.

[Pyrimidine ribonucleotide biosynthesis, UMP => UDP/UTP,CDP/CTP (module M00052, partly present)]
Step 1: UMP <=> UDP. ATP + UMP <=> ADP + UDP (R00158, EC 2.7.4.22). Catalysed by uridylate kinase: pyrH (S100390_v1c03330).
Step 2: UDP <=> UTP. Reaction R00156. No gene is listed for this step.
Step 3: UTP <=> CTP. ATP + UTP + Ammonia <=> ADP + Orthophosphate + CTP (R00571, EC 6.3.4.2). Catalysed by CTP synthase: pyrG (S100390_v1c01690). Alternatively: ATP + UTP + L-Glutamine + H2O <=> ADP + Orthophosphate + CTP + L-Glutamate (R00573, EC 6.3.4.2). Catalysed by CTP synthase: pyrG.
Step 4: CTP <=> CDP. Reaction R00570. No gene is listed for this step.

[Methionine degradation (module M00035, partly present)]
Step 1: L-Methionine <=> S-Adenosyl-L-methionine. Orthophosphate + Diphosphate + S-Adenosyl-L-methionine <=> ATP + L-Methionine + H2O (R00177, EC 2.5.1.6). Catalysed by S-adenosylmethionine synthetase: metK (S100390_v1c01000).
Step 2: S-Adenosyl-L-methionine <=> S-Adenosyl-L-homocysteine. S-Adenosyl-L-methionine + DNA cytosine <=> S-Adenosyl-L-homocysteine + 5-Methylcytosine in DNA (R04858, EC 2.1.1.37). Catalysed by DNA (cytosine-5)-methyltransferase 1: dcm (S100390_v1c03920), S100390_v1c07540.
Step 3: S-Adenosyl-L-homocysteine <=> L-Homocysteine. Reaction R00192. No gene is listed for this step.
Step 4: L-Serine + L-Homocysteine <=> L-Cystathionine. Reaction R01290. No gene is listed for this step.

[Further reactions]
* Acetaldehyde <=> Acetyl-CoA. Acetaldehyde + CoA + NAD+ <=> Acetyl-CoA + NADH + H+ (R00228, EC 1.2.1.10). Catalysed by acetaldehyde dehydrogenase / alcohol dehydrogenase: adhE (S100390_v1c04060).
* Dihydropteroate <=> Dihydrofolate. ATP + Dihydropteroate + L-Glutamate <=> ADP + Orthophosphate + Dihydrofolate (R02237, EC 6.3.2.12, 6.3.2.17). Catalysed by dihydrofolate synthase / folylpolyglutamate synthase: folC (S100390_v1c01430).
* Dihydrofolate <=> Tetrahydrofolate. Tetrahydrofolate + NAD+ <=> Dihydrofolate + NADH + H+ (R00936, EC 1.5.1.3). Catalysed by dihydrofolate reductase: dfrA (S100390_v1c03790).
* Dihydrofolate <=> Tetrahydrofolate. Tetrahydrofolate + NADP+ <=> Dihydrofolate + NADPH + H+ (R00939, EC 1.5.1.3). Catalysed by dihydrofolate reductase: dfrA.
* 5'-Methylthioadenosine <=> 5-Methylthio-D-ribose. 5'-Methylthioadenosine + H2O <=> Adenine + 5-Methylthio-D-ribose (R01401, EC 3.2.2.9). Catalysed by adenosylhomocysteine nucleosidase: mtnN (S100390_v1c05640).
* 1-(5'-Phosphoribosyl)-5-amino-4-(N-succinocarboxamide)-imidazole <=> 1-(5'-Phosphoribosyl)-5-amino-4-imidazolecarboxamide. 1-(5'-Phosphoribosyl)-5-amino-4-(N-succinocarboxamide)-imidazole <=> Fumarate + 1-(5'-Phosphoribosyl)-5-amino-4-imidazolecarboxamide (R04559, EC 4.3.2.2). Catalysed by adenylosuccinate lyase: purB.
* Pyruvate <=> (S)-2-Acetolactate. (S)-2-Acetolactate + CO2 <=> 2 Pyruvate (R00226, EC 2.2.1.6). Catalysed by acetolactate synthase I/II/III large subunit: S100390_v1c10230.
* 2-Oxobutanoate <=> (S)-2-Aceto-2-hydroxybutanoate. Pyruvate + 2-Oxobutanoate <=> (S)-2-Aceto-2-hydroxybutanoate + CO2 (R08648, EC 2.2.1.6). Catalysed by acetolactate synthase I/II/III large subunit: S100390_v1c10230.
* alpha-D-Glucose 6-phosphate <=> beta-D-Glucose 6-phosphate (R02739, EC 5.3.1.9). Catalysed by glucose-6-phosphate isomerase: pgi.
* L-Glutamate <=> L-Glutamyl-tRNA(Glu). tRNA(Glu) + L-Glutamate + ATP <=> L-Glutamyl-tRNA(Glu) + Diphosphate + AMP (R05578, EC 6.1.1.24). Catalysed by nondiscriminating glutamyl-tRNA synthetase: gltX (S100390_v1c01660).
* Glycine <=> Ammonia. Glycine + Tetrahydrofolate + NAD+ <=> 5,10-Methylenetetrahydrofolate + Ammonia + CO2 + NADH + H+ (R01221, EC 1.4.1.27). Catalysed by dihydrolipoyl dehydrogenase: pdhD (S100390_v1c02780).
* Uridine <=> alpha-D-Ribose 1-phosphate. Uridine + Orthophosphate <=> Uracil + alpha-D-Ribose 1-phosphate (R01876, EC 2.4.2.2). Catalysed by pyrimidine-nucleoside phosphorylase: deoA (S100390_v1c03810).
* Guanosine <=> alpha-D-Ribose 1-phosphate. Guanosine + Orthophosphate <=> Guanine + alpha-D-Ribose 1-phosphate (R02147, EC 2.4.2.1). Catalysed by purine-nucleoside phosphorylase: punA (S100390_v1c08960); purine-nucleoside phosphorylase: deoD (S100390_v1c02420), deoD (S100390_v1c04440).
* 5-Amino-6-(5'-phospho-D-ribitylamino)uracil <=> 5-Amino-6-(1-D-ribitylamino)uracil. 5-Amino-6-(5'-phospho-D-ribitylamino)uracil + H2O <=> 5-Amino-6-(1-D-ribitylamino)uracil + Orthophosphate (R07280, EC 3.1.3.104). Catalysed by 5-amino-6-(5-phospho-D-ribitylamino)uracil phosphatase: S100390_v1c02950, S100390_v1c09140.
* Riboflavin <=> FMN. ATP + Riboflavin <=> ADP + FMN (R00549, EC 2.7.1.26). Catalysed by riboflavin kinase / FMN adenylyltransferase: ribC (S100390_v1c06520).
* FMN <=> FAD. ATP + FMN <=> Diphosphate + FAD (R00161, EC 2.7.7.2). Catalysed by riboflavin kinase / FMN adenylyltransferase: ribC.
* Adenylyl-[sulfur-carrier protein] <=> Thiocarboxy-[sulfur-carrier protein]. [Enzyme]-S-sulfanylcysteine + Adenylyl-[sulfur-carrier protein] + Reduced acceptor <=> AMP + Thiocarboxy-[sulfur-carrier protein] + [Enzyme]-cysteine + Acceptor (R07461, EC 2.8.1.4). Catalysed by tRNA uracil 4-sulfurtransferase: thiI (S100390_v1c08410).
* N-Succinyl-LL-2,6-diaminoheptanedioate <=> LL-2,6-Diaminoheptanedioate. N-Succinyl-LL-2,6-diaminoheptanedioate + H2O <=> Succinate + LL-2,6-Diaminoheptanedioate (R02734, EC 3.5.1.18). Catalysed by succinyl-diaminopimelate desuccinylase: pepV (S100390_v1c03100).
* L-Cystathionine <=> L-Homocysteine. L-Cystathionine + H2O <=> L-Homocysteine + Ammonia + Pyruvate (R01286, EC 4.4.1.13). Catalysed by cysteine-S-conjugate beta-lyase: patB (S100390_v1c09010).
* Cob(II)yrinate a,c diamide <=> Adenosyl cobyrinate a,c diamide. 2 ATP + 2 Cob(II)yrinate a,c diamide + [Reduced NADPH---hemoprotein reductase] <=> 2 Triphosphate + 2 Adenosyl cobyrinate a,c diamide + [Oxidized NADPH---hemoprotein reductase] (R12184, EC 2.5.1.17). Catalysed by cob(I)alamin adenosyltransferase: btuR (S100390_v1c09250).
* Nicotinate D-ribonucleotide <=> Deamino-NAD+. ATP + Nicotinate D-ribonucleotide <=> Diphosphate + Deamino-NAD+ (R03005, EC 2.7.7.18). Catalysed by nicotinate-nucleotide adenylyltransferase: nadD (S100390_v1c05650).
* Deamino-NAD+ <=> NAD+. ATP + Deamino-NAD+ + Ammonia <=> AMP + Diphosphate + NAD+ (R00189, EC 6.3.1.5). Catalysed by NAD+ synthase: nadE (S100390_v1c06200).
* ADP <=> dADP. dADP + Thioredoxin disulfide + H2O <=> Thioredoxin + ADP (R02017, EC 1.17.4.1). Catalysed by ribonucleoside-diphosphate reductase alpha chain: nrdE (S100390_v1c07930).
* GDP <=> dGDP. dGDP + Thioredoxin disulfide + H2O <=> GDP + Thioredoxin (R02019, EC 1.17.4.1). Catalysed by ribonucleoside-diphosphate reductase alpha chain: nrdE.
* CDP <=> dCDP. dCDP + Thioredoxin disulfide + H2O <=> Thioredoxin + CDP (R02024, EC 1.17.4.1). Catalysed by ribonucleoside-diphosphate reductase alpha chain: nrdE.
* UDP <=> dUDP. dUDP + Thioredoxin disulfide + H2O <=> Thioredoxin + UDP (R02018, EC 1.17.4.1). Catalysed by ribonucleoside-diphosphate reductase alpha chain: nrdE.
* Enzyme N6-(dihydrolipoyl)lysine <=> Enzyme N6-(lipoyl)lysine. Enzyme N6-(dihydrolipoyl)lysine + NAD+ <=> Enzyme N6-(lipoyl)lysine + NADH + H+ (R07618, EC 1.8.1.4). Catalysed by dihydrolipoyl dehydrogenase: pdhD.
* D-Fructose 6-phosphate <=> D-Mannose 6-phosphate. D-Mannose 6-phosphate <=> D-Fructose 6-phosphate (R00772, EC 5.3.1.8). Catalysed by mannose-6-phosphate isomerase: manA (S100390_v1c00590).
* Anthraniloyl-CoA <=> 2-Methylquinolin-4-ol. Anthraniloyl-CoA + 2 Malonyl-CoA <=> 2-Methylquinolin-4-ol + 3 CO2 + 3 CoA (R12049, EC 2.3.1.-). Catalysed by acyl carrier protein: acpP (S100390_v1c09520).
* 2-Dehydro-3-deoxy-6-phospho-D-gluconate <=> D-Glyceraldehyde 3-phosphate + Pyruvate (R05605, EC 4.1.2.14). Catalysed by 2-dehydro-3-deoxyphosphogluconate aldolase / (4S)-4-hydroxy-2-oxoglutarate aldolase: kdgA (S100390_v1c04470).
* D-Glyceraldehyde 3-phosphate <=> 3-Phospho-D-glycerate. D-Glyceraldehyde 3-phosphate + NADP+ + H2O <=> 3-Phospho-D-glycerate + NADPH + H+ (R01058, EC 1.2.1.9). Catalysed by glyceraldehyde-3-phosphate dehydrogenase (NADP+): gapN (S100390_v1c03700).
* Inosine <=> Hypoxanthine. Inosine + Orthophosphate <=> Hypoxanthine + alpha-D-Ribose 1-phosphate (R01863, EC 2.4.2.1). Catalysed by purine-nucleoside phosphorylase: punA; purine-nucleoside phosphorylase: deoD.
* Thiamin monophosphate <=> Thiamine. Thiamin monophosphate + H2O <=> Thiamine + Orthophosphate (R02135, EC 3.1.3.100). Catalysed by ribosome biogenesis GTPase / thiamine phosphate phosphatase: engC (S100390_v1c08550).
* Thiamine <=> Thiamin diphosphate. ATP + Thiamine <=> AMP + Thiamin diphosphate (R00619, EC 2.7.6.2). Catalysed by thiamine pyrophosphokinase: thiN (S100390_v1c08530).
* L-Threonine <=> 2-Oxobutanoate. L-Threonine <=> 2-Oxobutanoate + Ammonia (R00996, EC 4.3.1.19). Catalysed by threonine dehydratase: ilvA (S100390_v1c04560).
* S-Adenosyl-L-homocysteine <=> S-Ribosyl-L-homocysteine. S-Adenosyl-L-homocysteine + H2O <=> S-Ribosyl-L-homocysteine + Adenine (R00194, EC 3.2.2.9). Catalysed by adenosylhomocysteine nucleosidase: mtnN.
* dUMP <=> dTMP. dUMP + 5,10-Methylenetetrahydrofolate <=> Dihydrofolate + dTMP (R02101, EC 2.1.1.45). Catalysed by thymidylate synthase: thyA (S100390_v1c03780).
* dTMP <=> dTDP. ATP + dTMP <=> ADP + dTDP (R02094, EC 2.7.4.9). Catalysed by dTMP kinase: tmk (S100390_v1c00090).
* Carbamoyl phosphate <=> L-Citrulline. Carbamoyl phosphate + L-Ornithine <=> Orthophosphate + L-Citrulline (R01398, EC 2.1.3.3). Catalysed by ornithine carbamoyltransferase: arcB (S100390_v1c01780).
* Ascorbate <=> L-Ascorbate 6-phosphate. Protein N(pi)-phospho-L-histidine + Ascorbate <=> Protein histidine + L-Ascorbate 6-phosphate (R07671, EC 2.7.1.194). Catalysed by ascorbate PTS system EIIA or EIIAB component: sgaA (S100390_v1c04890).
* L-Serine <=> Pyruvate. L-Serine <=> Pyruvate + Ammonia (R00220, EC 4.3.1.19). Catalysed by threonine dehydratase: ilvA.
* Dihydrolipoylprotein <=> Lipoylprotein. Dihydrolipoylprotein + NAD+ <=> Lipoylprotein + NADH + H+ (R03815, EC 1.8.1.4). Catalysed by dihydrolipoyl dehydrogenase: pdhD.
* 1-Acyl-sn-glycerol 3-phosphate <=> Phosphatidate. Phosphatidate + CoA <=> 1-Acyl-sn-glycerol 3-phosphate + Acyl-CoA (R02241, EC 2.3.1.51). Catalysed by 1-acyl-sn-glycerol-3-phosphate acyltransferase: plsC (S100390_v1c03800).
* alpha-D-Glucose 6-phosphate <=> D-Glucose 1-phosphate. D-Glucose 1-phosphate <=> alpha-D-Glucose 6-phosphate (R00959, EC 5.4.2.2). Catalysed by phosphoglucomutase: manB (S100390_v1c02700).
* Phosphatidate <=> CDP-diacylglycerol. CTP + Phosphatidate <=> Diphosphate + CDP-diacylglycerol (R01799, EC 2.7.7.41). Catalysed by phosphatidate cytidylyltransferase: cdsA (S100390_v1c03360).
* L-Ornithine <=> D-Ornithine (R00672, EC 5.1.1.12). Catalysed by ornithine racemase: S100390_v1c08310.
* D-Glucose 1-phosphate <=> D-Glucose 6-phosphate (R08639, EC 5.4.2.2). Catalysed by phosphoglucomutase: manB.
* D-Ribose 5-phosphate <=> 5-Phospho-alpha-D-ribose 1-diphosphate. ATP + D-Ribose 5-phosphate <=> AMP + 5-Phospho-alpha-D-ribose 1-diphosphate (R01049, EC 2.7.6.1). Catalysed by ribose-phosphate pyrophosphokinase: prsA (S100390_v1c01150).
* 2-Oxoadipate <=> Glutaryl-CoA. 2-Oxoadipate + CoA + NAD+ <=> Glutaryl-CoA + CO2 + NADH + H+ (R01933, EC 1.2.1.-). Catalysed by dihydrolipoyl dehydrogenase: pdhD.
* Octanoic acid <=> [Lipoyl-carrier protein E2]-N6-octanoyl-L-lysine. ATP + Octanoic acid + Lipoyl-carrier protein E2 <=> [Lipoyl-carrier protein E2]-N6-octanoyl-L-lysine + AMP + Diphosphate (R12429, EC 6.3.1.20). Catalysed by lipoate---protein ligase: lplA (S100390_v1c02740).
* CoA <=> Acyl-carrier protein. CoA + Apo-[acyl-carrier protein] <=> Adenosine 3',5'-bisphosphate + Acyl-carrier protein (R01625, EC 2.7.8.7). Catalysed by holo-[acyl-carrier protein] synthase: acpS (S100390_v1c07020).
* Propanoyl-CoA <=> Propanoyl phosphate. Propanoyl-CoA + Orthophosphate <=> Propanoyl phosphate + CoA (R00921, EC 2.3.1.8). Catalysed by phosphate acetyltransferase: pta.
* Ammonia <=> Carbamoyl phosphate. ATP + Ammonia + HCO3- <=> ADP + Carbamoyl phosphate + H2O (R00150, EC 2.7.2.2). Catalysed by carbamate kinase: arcC (S100390_v1c01800).
* Pyruvate <=> Acetyl-CoA. Pyruvate + CoA + NAD+ <=> Acetyl-CoA + CO2 + NADH + H+ (R00209, EC 1.2.1.104). Catalysed by pyruvate dehydrogenase E1 component subunit alpha: pdhA (S100390_v1c02750); pyruvate dehydrogenase E1 component subunit beta: pdhB (S100390_v1c02760); dihydrolipoyl dehydrogenase: pdhD; pyruvate dehydrogenase E2 component (dihydrolipoyllysine-residue acetyltransferase): pdhC (S100390_v1c02770).
* Pyruvate <=> Acetyl-CoA. Acetyl-CoA + Formate <=> CoA + Pyruvate (R00212, EC 2.3.1.54). Catalysed by formate C-acetyltransferase: pflD (S100390_v1c03180).
* Pyruvate <=> (S)-Lactate. (S)-Lactate + NAD+ <=> Pyruvate + NADH + H+ (R00703, EC 1.1.1.27). Catalysed by L-lactate dehydrogenase: ldh (S100390_v1c04110).
* Pyruvate <=> L-Cysteine. L-Cysteine + H2O <=> Hydrogen sulfide + Pyruvate + Ammonia (R00782, EC 4.4.1.13). Catalysed by cysteine-S-conjugate beta-lyase: patB.
* L-Cystine <=> Thiocysteine. L-Cystine + H2O <=> Pyruvate + Ammonia + Thiocysteine (R02408, EC 4.4.1.13). Catalysed by cysteine-S-conjugate beta-lyase: patB.
* Phosphoenolpyruvate <=> Pyruvate. Nucleoside triphosphate + Pyruvate <=> NDP + Phosphoenolpyruvate (R02320, EC 2.7.1.40). Catalysed by pyruvate kinase: pyk.
* 2-Oxoglutarate <=> Succinyl-CoA. 2-Oxoglutarate + CoA + NAD+ <=> Succinyl-CoA + CO2 + NADH + H+ (R08549, EC 1.2.1.105). Catalysed by dihydrolipoyl dehydrogenase: pdhD.
* GTP <=> Guanosine 3'-diphosphate 5'-triphosphate. ATP + GTP <=> AMP + Guanosine 3'-diphosphate 5'-triphosphate (R00429, EC 2.7.6.5). Catalysed by GTP diphosphokinase / guanosine-3',5'-bis(diphosphate) 3'-diphosphatase: relA (S100390_v1c05990).
